Tyrosine metabolism in Staphylococcus aureus M1466
Subsystem of AGORA2 Staphylococcus aureus M1466, a genome-scale metabolic model of Staphylococcus aureus M1466, version 2.01. It holds 3 reactions and 4 genes.

- NAD+ + Prephenate -> 3-(4-hydroxyphenyl)pyruvate + CO2 + NADH in the cytosol. prephenate dehydrogenase (EC 1.3.1.12), encoded by 1303787.3.1345_15.peg.
- 2-Oxoglutarate + L-tyrosine <-> 3-(4-hydroxyphenyl)pyruvate + L-glutamate in the cytosol. Tyrosine Transaminase (EC 2.6.1.1, 2.6.1.5, 2.6.1.57, 2.6.1.9), encoded by 1303787.3.2004_21.peg or 1303787.3.665_17.peg.
- NADP+ + Prephenate -> 3-(4-hydroxyphenyl)pyruvate + CO2 + NADPH in the cytosol. PrephenateNADP+ oxidoreductase(decarboxylating) (EC 1.3.1.13), encoded by I896_RS15180.